A KEGG organism pathway
Organism: Pseudoalteromonas sp. NC201 (Prokaryotes > Bacteria > other Gammaproteobacteria > Pseudoalteromonas)
Projected from a reference pathway through KEGG orthologs, so not all of it need apply to this organism.

## Reactions
5-Oxopentanoate <=> Glutarate. 5-Oxopentanoate + NAD+ + H2O <=> Glutarate + NADH + H+ (R02401, EC 1.2.1.20). Catalysed by succinate-semialdehyde dehydrogenase / glutarate-semialdehyde dehydrogenase: sad (PNC201_08835), gabD (PNC201_15135).
Crotonoyl-CoA => (S)-3-Hydroxybutanoyl-CoA. (S)-3-Hydroxybutanoyl-CoA <=> Crotonoyl-CoA + H2O (R03026, EC 4.2.1.17). Catalysed by 3-hydroxyacyl-CoA dehydrogenase / enoyl-CoA hydratase / 3-hydroxybutyryl-CoA epimerase: fadJ (PNC201_18055); 3-hydroxyacyl-CoA dehydrogenase / enoyl-CoA hydratase / 3-hydroxybutyryl-CoA epimerase / enoyl-CoA isomerase: fadB (PNC201_00050).
(S)-3-Hydroxybutanoyl-CoA <=> Acetoacetyl-CoA. (S)-3-Hydroxybutanoyl-CoA + NAD+ <=> Acetoacetyl-CoA + NADH + H+ (R01975, EC 1.1.1.35). Catalysed by 3-hydroxyacyl-CoA dehydrogenase / enoyl-CoA hydratase / 3-hydroxybutyryl-CoA epimerase: fadJ; 3-hydroxyacyl-CoA dehydrogenase / enoyl-CoA hydratase / 3-hydroxybutyryl-CoA epimerase / enoyl-CoA isomerase: fadB.
Acetoacetyl-CoA => Acetyl-CoA. 2 Acetyl-CoA <=> CoA + Acetoacetyl-CoA (R00238, EC 2.3.1.9). Catalysed by acetyl-CoA C-acetyltransferase: thlA (PNC201_09565).
L-Lysine <=> D-Lysine (R00460, EC 5.1.1.10). Catalysed by amino-acid racemase: PNC201_21805.
(R)-2-Hydroxyglutarate <=> 2-Oxoglutarate (R13036, EC 1.1.-.-). Catalysed by (R)-2-hydroxyglutarate dehydrogenase: PNC201_19580.
[Dihydrolipoyllysine-residue succinyltransferase] S-glutaryldihydrolipoyllysine => Glutaryl-CoA. Glutaryl-CoA + Enzyme N6-(dihydrolipoyl)lysine <=> CoA + [Dihydrolipoyllysine-residue succinyltransferase] S-glutaryldihydrolipoyllysine (R02571, EC 2.3.1.61). Catalysed by 2-oxoglutarate dehydrogenase E2 component (dihydrolipoamide succinyltransferase): sucB1 (PNC201_08015).
Enzyme N6-(dihydrolipoyl)lysine => Enzyme N6-(lipoyl)lysine. Enzyme N6-(dihydrolipoyl)lysine + NAD+ <=> Enzyme N6-(lipoyl)lysine + NADH + H+ (R07618, EC 1.8.1.4). Catalysed by dihydrolipoyl dehydrogenase: lpdA (PNC201_03850), pdhD (PNC201_20110).

Name of this pathway: Lysine degradation - Pseudoalteromonas sp. NC201
KEGG pathway psen00310
Class: Metabolism > Amino acid metabolism
